AGORA 1.03 Eubacterium cylindroides T2-87: Pentose phosphate pathway
Organism: Eubacterium cylindroides T2-87
11 reactions and 13 genes.

reaction | equation | compartment | EC | gene rule | PMID
Phosphopentomutase | alpha-D-Ribose 1-phosphate ⇌ alpha-D-Ribose 5-phosphate | cytosol | 5.4.2, 5.4.2.2, 5.4.2.7 | g.3100.peg.1679 or g.3100.peg.1002 or g.3100.peg.1311 | -
Phosphoribosylpyrophosphate Synthetase | ATP + alpha-D-Ribose 5-phosphate ⇌ AMP + H+ + 5-Phospho-alpha-D-ribose 1-diphosphate | cytosol | 2.7.6.1 | g.3100.peg.1785 | -
Ribose-5-Phosphate Isomerase | alpha-D-Ribose 5-phosphate ⇌ D-ribulose 5-phosphate(2-) | cytosol | 5.3.1.6 | g.3100.peg.104 | -
Ribulose 5-Phosphate 3-Epimerase | D-ribulose 5-phosphate(2-) ⇌ D-xylulose 5-phosphate(2-) | cytosol | 5.1.3.1 | g.3100.peg.987 | -
Transketolase | alpha-D-Ribose 5-phosphate + D-xylulose 5-phosphate(2-) ⇌ Glyceraldehyde 3-phosphate + Sedoheptulose 7-phosphate | cytosol | 2.2.1.1 | g.3100.peg.1758 and g.3100.peg.1388 | -
2-Deoxy-D-ribose-5-phosphate acetaldehyde-lyase | 2-deoxy-D-ribose 5-phosphate(2-) ⇌ acetaldehyde + Glyceraldehyde 3-phosphate | cytosol | - | g.3100.peg.307 | -
Transaldolase | Glyceraldehyde 3-phosphate + Sedoheptulose 7-phosphate ⇌ D-Erythrose 4-phosphate + D-Fructose 6-phosphate | cytosol | 2.2.1.2 | g.3100.peg.1149 | -
Sedoheptulose 1,7-bisphosphate D-glyceraldehyde-3-phosphate-lyase | Sedoheptulose 1,7-bisphosphate ⇌ Dihydroxyacetone phosphate + D-Erythrose 4-phosphate | cytosol | 4.1.2, 4.1.2.13 | g.3100.peg.110 | -
Transketolase | D-Erythrose 4-phosphate + D-xylulose 5-phosphate(2-) ⇌ D-Fructose 6-phosphate + Glyceraldehyde 3-phosphate | cytosol | 2.2.1.1 | g.3100.peg.1758 and g.3100.peg.1388 | -
ATPSedoheptulose 7-phosphate 1-phosphotransferase | ATP + Sedoheptulose 7-phosphate → ADP + H+ + Sedoheptulose 1,7-bisphosphate | cytosol | 2.7.1, 2.7.1.11 | g.3100.peg.1052 or g.3100.peg.1162 | -
2-Deoxy-D-Ribose 1-Phosphate 1, 5-Phosphomutase Ec:5.4.2.7 | 2-Deoxy-D-ribose 1-phosphate ⇌ 2-deoxy-D-ribose 5-phosphate(2-) | cytosol | - | g.3100.peg.1679 or g.3100.peg.1002 or g.3100.peg.1311 | -

Genes: g.3100.peg.307, g.3100.peg.110, g.3100.peg.1052, g.3100.peg.1162, g.3100.peg.1679, g.3100.peg.1002, g.3100.peg.1311, g.3100.peg.1785, g.3100.peg.987, g.3100.peg.104, g.3100.peg.1149, g.3100.peg.1758, g.3100.peg.1388